One subsystem of RA9 (SystemsBioinformatics/pub-data), a genome-scale metabolic model of Pseudomonas putida KT2440: 8 reactions and 15 genes.

reaction | equation | compartment | EC | gene rule | PMID
malate:quinone oxidoreductase | ETR-Quinones + (S)-malate → ETR-Quinols + oxaloacetate | system | 1.1.5.4 | PP_0751 or PP_1251 or PP_2925 | -
citrate synthase; | acetyl-CoA + oxaloacetate + H2O → citrate + CoA + H+ | system | 2.3.3.16, 2.3.3.1 | PP_4194 | -
aconitase;citrate hydro-lyase (cis-aconitate-forming);aconitate hydratase;citrate dehydratase;Cytoplasmic aconitate hydratase | citrate ⇌ cis-aconitate + H2O | system | - | PP_2112 or PP_2336 or PP_2339 | -
aconitate hydratase;D-threo-isocitrate hydro-lyase (cis-aconitate-forming);aconitase | cis-aconitate + H2O ⇌ D-threo-isocitrate | system | - | PP_2112 or PP_2336 or PP_2339 | -
isocitrate dehydrogenase;NADP-dependent isocitrate dehydrogenase;NADP+-dependent isocitrate dehydrogenase | NADP+ + D-threo-isocitrate ⇌ 2-oxoglutarate + CO2 + NADPH | system | 1.1.1.42 | PP_4012 | -
dihydrolipoamide dehydrogenase;2-ketoglutarate dehydrogenase;2-oxoglutarate dehydrogenase | 2-oxoglutarate + CoA + NAD+ → CO2 + NADH + succinyl-CoA | system | - | PP_4187 or PP_4188 or PP_4189 | -
succinyl-CoA:acetate CoA-transferase;acetyl:succinate CoA-transferase;succinyl-CoA:CoA transferase | acetate + succinyl-CoA ⇌ acetyl-CoA + succinate | system | 2.8.3.18 | PP_0154 | -
fumarase;fumarase B;fumarate hydratase;fumarase C;;fumarase A | (S)-malate ⇌ fumarate + H2O | system | 4.2.1.2 | PP_0897 or PP_0944 or PP_1755 | -

Subsystem: TCA cycle VII (acetate-producers)